A KEGG organism pathway
Organism: Salipiger sp. CCB-MM3 (Prokaryotes > Bacteria > Alphaproteobacteria > Salipiger) (part 2 of 3)
Genes are placed on KEGG's reference pathway by orthology. The organism may not use every step.

Reaction sequence 14
Step 6: (S)-Malate <=> Oxaloacetate. (S)-Malate + NAD+ <=> Oxaloacetate + NADH + H+ (R00342, EC 1.1.1.37). Catalysed by malate dehydrogenase: AYJ57_04580.

Reaction sequence 15 (genes listed for only part of it)
Step 1: Chorismate <=> 4-Hydroxybenzoate. Reaction R01302. No gene is listed for this step.
Step 2: 4-Hydroxybenzoate + all-trans-Polyprenyl diphosphate <=> 4-Hydroxy-3-polyprenylbenzoate. all-trans-Polyprenyl diphosphate + 4-Hydroxybenzoate <=> 4-Hydroxy-3-polyprenylbenzoate + Diphosphate (R05000, EC 2.5.1.39). Catalysed by 4-hydroxybenzoate polyprenyltransferase: ubiA (AYJ57_14985).
Step 3: 4-Hydroxy-3-polyprenylbenzoate <=> 2-Polyprenylphenol. Reaction R04985. No gene is listed for this step.
Step 4: 2-Polyprenylphenol <=> 2-Polyprenyl-6-hydroxyphenol. Reaction R08768. No gene is listed for this step.
Step 5: 2-Polyprenyl-6-hydroxyphenol <=> 2-Polyprenyl-6-methoxyphenol. 2-Polyprenyl-6-hydroxyphenol + S-Adenosyl-L-methionine <=> 2-Polyprenyl-6-methoxyphenol + S-Adenosyl-L-homocysteine (R08769, EC 2.1.1.222). Catalysed by 2-polyprenyl-6-hydroxyphenyl methylase / 3-demethylubiquinone-9 3-methyltransferase: AYJ57_07500.
Step 6: 2-Polyprenyl-6-methoxyphenol <=> 2-Methoxy-6-all-trans-polyprenyl-1,4-benzoquinol. 2-Polyprenyl-6-methoxyphenol + Oxygen <=> 2-Methoxy-6-all-trans-polyprenyl-1,4-benzoquinol + H2O (R12658, EC 1.14.13.-). Catalysed by 2-octaprenyl-6-methoxyphenol hydroxylase: AYJ57_08680, AYJ57_16595.
Step 7: 2-Methoxy-6-all-trans-polyprenyl-1,4-benzoquinol <=> 5-Methoxy-2-methyl-3-(all-trans-polyprenyl)benzene-1,4-diol. S-Adenosyl-L-methionine + 2-Methoxy-6-all-trans-polyprenyl-1,4-benzoquinol <=> S-Adenosyl-L-homocysteine + 5-Methoxy-2-methyl-3-(all-trans-polyprenyl)benzene-1,4-diol (R09737, EC 2.1.1.201). Catalysed by demethylmenaquinone methyltransferase / 2-methoxy-6-polyprenyl-1,4-benzoquinol methylase: ubiE (AYJ57_07825).
Step 8: 5-Methoxy-2-methyl-3-(all-trans-polyprenyl)benzene-1,4-diol <=> 3-Demethylubiquinol. Reaction R12067. No gene is listed for this step.
Step 9: 3-Demethylubiquinol <=> Ubiquinol. S-Adenosyl-L-methionine + 3-Demethylubiquinol <=> S-Adenosyl-L-homocysteine + Ubiquinol (R12657, EC 2.1.1.64). Catalysed by 2-polyprenyl-6-hydroxyphenyl methylase / 3-demethylubiquinone-9 3-methyltransferase: AYJ57_07500.

Reaction sequence 16 (genes listed for only part of it)
Step 1: L-Aspartate <=> 4-Phospho-L-aspartate. Reaction R00480 (AYJ57_10480, AYJ57_22525), as in step 1 of reaction sequence 13.
Step 2: 4-Phospho-L-aspartate <=> L-Aspartate 4-semialdehyde. Reaction R02291 (AYJ57_08770), as in step 2 of reaction sequence 13.
Step 3: L-Aspartate 4-semialdehyde <=> L-Homoserine. L-Homoserine + NAD+ <=> L-Aspartate 4-semialdehyde + NADH + H+ (R01773, EC 1.1.1.3). Catalysed by homoserine dehydrogenase: AYJ57_03605. Alternatively: L-Homoserine + NADP+ <=> L-Aspartate 4-semialdehyde + NADPH + H+ (R01775, EC 1.1.1.3). Catalysed by homoserine dehydrogenase: AYJ57_03605.
Step 4: L-Homoserine <=> O-Phospho-L-homoserine. Reaction R01771. No gene is listed for this step.
Step 5: O-Phospho-L-homoserine <=> L-Threonine. O-Phospho-L-homoserine + H2O <=> L-Threonine + Orthophosphate (R01466, EC 4.2.3.1). Catalysed by threonine synthase: AYJ57_14670.

Reaction sequence 17 (genes listed for only part of it)
Step 1: Ammonia <=> L-Glutamine. ATP + L-Glutamate + Ammonia <=> ADP + Orthophosphate + L-Glutamine (R00253, EC 6.3.1.2). Catalysed by glutamine synthetase: AYJ57_10615, AYJ57_10625, glnA (AYJ57_13080), AYJ57_15415.
Step 2: L-Glutamine <=> Carbamoyl phosphate. 2 ATP + L-Glutamine + HCO3- + H2O <=> 2 ADP + Orthophosphate + L-Glutamate + Carbamoyl phosphate (R00575, EC 6.3.5.5). Catalysed by carbamoyl-phosphate synthase large subunit: AYJ57_06870; carbamoyl-phosphate synthase small subunit: AYJ57_16620.
Step 3: Carbamoyl phosphate <=> L-Citrulline. Carbamoyl phosphate + L-Ornithine <=> Orthophosphate + L-Citrulline (R01398, EC 2.1.3.3). Catalysed by ornithine carbamoyltransferase: AYJ57_15460.
Step 4: L-Citrulline <=> N-(L-Arginino)succinate. ATP + L-Citrulline + L-Aspartate <=> AMP + Diphosphate + N-(L-Arginino)succinate (R01954, EC 6.3.4.5). Catalysed by argininosuccinate synthase: AYJ57_07620.
Step 5: N-(L-Arginino)succinate <=> L-Arginine. N-(L-Arginino)succinate <=> Fumarate + L-Arginine (R01086, EC 4.3.2.1). Catalysed by argininosuccinate lyase: AYJ57_08080.
Step 6: L-Arginine <=> CO2 + Ammonia. Reaction R13308. No gene is listed for this step.

Reaction sequence 18 (genes listed for only part of it)
Step 1: L-Valine <=> 3-Methyl-2-oxobutanoic acid. Reaction R01214 (AYJ57_04750, AYJ57_07635, AYJ57_14530), as in step 5 of reaction sequence 1.
Step 2: 3-Methyl-2-oxobutanoic acid <=> 2-Dehydropantoate. 5,10-Methylenetetrahydrofolate + 3-Methyl-2-oxobutanoic acid + H2O <=> Tetrahydrofolate + 2-Dehydropantoate (R01226, EC 2.1.2.11). Catalysed by 3-methyl-2-oxobutanoate hydroxymethyltransferase: AYJ57_08975.
Step 3: 2-Dehydropantoate <=> (R)-Pantoate. (R)-Pantoate + NADP+ <=> 2-Dehydropantoate + NADPH + H+ (R02472, EC 1.1.1.169). Catalysed by 2-dehydropantoate 2-reductase: AYJ57_04070, AYJ57_11135.
Step 4: New starting compound: L-Aspartate <=> beta-Alanine. Reaction R00489. No gene is listed for this step.
Step 5: (R)-Pantoate + beta-Alanine <=> Pantothenate. ATP + (R)-Pantoate + beta-Alanine <=> AMP + Diphosphate + Pantothenate (R02473, EC 6.3.2.1). Catalysed by pantoate--beta-alanine ligase: AYJ57_08970.

Reaction sequence 19
Step 1: Chorismate <=> Prephenate (R01715, EC 5.4.99.5). Catalysed by chorismate mutase: AYJ57_08875.
Step 2: Prephenate <=> Phenylpyruvate. Prephenate <=> Phenylpyruvate + H2O + CO2 (R01373, EC 4.2.1.51). Catalysed by prephenate dehydratase: AYJ57_04225.
Step 3: Phenylpyruvate <=> L-Phenylalanine. L-Phenylalanine + 2-Oxoglutarate <=> Phenylpyruvate + L-Glutamate (R00694, EC 2.6.1.1, 2.6.1.9). Catalysed by aspartate aminotransferase: AYJ57_05015, AYJ57_23480; aspartate aminotransferase: AYJ57_05460; histidinol-phosphate aminotransferase: AYJ57_03650, AYJ57_08105.

Further reactions
* 3-Oxo-OPC8-CoA <=> OPC6-CoA. OPC6-CoA + Acetyl-CoA <=> CoA + 3-Oxo-OPC8-CoA (R07891, EC 2.3.1.16). Catalysed by acetyl-CoA acyltransferase: AYJ57_11220.
* 3-Oxo-OPC6-CoA <=> OPC4-CoA. OPC4-CoA + Acetyl-CoA <=> CoA + 3-Oxo-OPC6-CoA (R07895, EC 2.3.1.16). Catalysed by acetyl-CoA acyltransferase: AYJ57_11220.
* 3-Oxo-OPC4-CoA <=> (+)-7-Isojasmonic acid CoA. (+)-7-Isojasmonic acid CoA + Acetyl-CoA <=> CoA + 3-Oxo-OPC4-CoA (R07899, EC 2.3.1.16). Catalysed by acetyl-CoA acyltransferase: AYJ57_11220.
* Geranylgeranyl diphosphate <=> Prephytoene diphosphate. 2 Geranylgeranyl diphosphate <=> Diphosphate + Prephytoene diphosphate (R02065, EC 2.5.1.32). Catalysed by 15-cis-phytoene synthase: AYJ57_03080.
* Prephytoene diphosphate <=> 15-cis-Phytoene. Prephytoene diphosphate <=> Diphosphate + 15-cis-Phytoene (R04218, EC 2.5.1.32). Catalysed by 15-cis-phytoene synthase: AYJ57_03080.
* Acetyl-CoA <=> Acetoacetyl-CoA. 2 Acetyl-CoA <=> CoA + Acetoacetyl-CoA (R00238, EC 2.3.1.16, 2.3.1.9). Catalysed by acetyl-CoA C-acetyltransferase: AYJ57_07995, AYJ57_09725, AYJ57_15015, AYJ57_20090; acetyl-CoA acyltransferase: AYJ57_11220.
* (S)-3-Hydroxy-3-methylglutaryl-CoA <=> (R)-Mevalonate. (R)-Mevalonate + CoA + 2 NAD+ <=> (S)-3-Hydroxy-3-methylglutaryl-CoA + 2 NADH + 2 H+ (R02081, EC 1.1.1.88). Catalysed by hydroxymethylglutaryl-CoA reductase: AYJ57_15185.
* Chorismate <=> Isochorismate (R01717, EC 5.4.4.2). Catalysed by isochorismate synthase: AYJ57_22340.
* Demethylmenaquinol <=> Menaquinol. Demethylmenaquinol + S-Adenosyl-L-methionine <=> Menaquinol + S-Adenosyl-L-homocysteine (R09736, EC 2.1.1.163). Catalysed by demethylmenaquinone methyltransferase / 2-methoxy-6-polyprenyl-1,4-benzoquinol methylase: ubiE.
* D-Fructose 6-phosphate <=> D-Mannose 6-phosphate. D-Mannose 6-phosphate <=> D-Fructose 6-phosphate (R00772, EC 5.3.1.8). Catalysed by mannose-1-phosphate guanylyltransferase / mannose-6-phosphate isomerase: cpsB (AYJ57_22580), AYJ57_24980.
* D-Mannose 6-phosphate <=> D-Mannose 1-phosphate (R01818, EC 5.4.2.8). Catalysed by phosphomannomutase: AYJ57_22585.
* D-Mannose 1-phosphate <=> GDP-mannose. GTP + D-Mannose 1-phosphate <=> Diphosphate + GDP-mannose (R00885, EC 2.7.7.13). Catalysed by mannose-1-phosphate guanylyltransferase / mannose-6-phosphate isomerase: cpsB, AYJ57_24980.
* L-Galactose <=> L-Galactono-1,4-lactone. L-Galactose + NAD+ <=> L-Galactono-1,4-lactone + NADH + H+ (R07675, EC 1.1.1.122). Catalysed by D-threo-aldose 1-dehydrogenase: AYJ57_24410.
* Glycine <=> 5-Aminolevulinate. Succinyl-CoA + Glycine <=> 5-Aminolevulinate + CoA + CO2 (R00830, EC 2.3.1.37). Catalysed by 5-aminolevulinate synthase: AYJ57_01975, AYJ57_12025.
* Uroporphyrinogen III <=> Precorrin 2. 2 S-Adenosyl-L-methionine + Uroporphyrinogen III <=> 2 S-Adenosyl-L-homocysteine + Precorrin 2 (R03194, EC 2.1.1.107). Catalysed by uroporphyrin-III C-methyltransferase: AYJ57_00435, AYJ57_08320.
* Anthraniloyl-CoA <=> 2-Methylquinolin-4-ol. Anthraniloyl-CoA + 2 Malonyl-CoA <=> 2-Methylquinolin-4-ol + 3 CO2 + 3 CoA (R12049, EC 2.3.1.-). Catalysed by acyl carrier protein: AYJ57_00595, AYJ57_13135.
* Indoleglycerol phosphate <=> Indole. Indoleglycerol phosphate <=> Indole + D-Glyceraldehyde 3-phosphate (R02340, EC 4.2.1.20). Catalysed by tryptophan synthase alpha chain: trpA; tryptophan synthase beta chain: AYJ57_14570.
* L-Methionine <=> S-Adenosyl-L-methionine. Orthophosphate + Diphosphate + S-Adenosyl-L-methionine <=> ATP + L-Methionine + H2O (R00177, EC 2.5.1.6). Catalysed by S-adenosylmethionine synthetase: AYJ57_04865.
* D-Glucose 1-phosphate <=> dTDP-glucose. dTTP + D-Glucose 1-phosphate <=> Diphosphate + dTDP-glucose (R02328, EC 2.7.7.24). Catalysed by glucose-1-phosphate thymidylyltransferase: AYJ57_25445.
* dTDP-4-dehydro-beta-L-rhamnose <=> dTDP-L-rhamnose. dTDP-L-rhamnose + NADP+ <=> dTDP-4-dehydro-beta-L-rhamnose + NADPH + H+ (R02777, EC 1.1.1.133). Catalysed by dTDP-4-dehydrorhamnose reductase: AYJ57_07300.
* L-Arogenate <=> L-Tyrosine. L-Arogenate + NAD+ <=> L-Tyrosine + CO2 + NADH + H+ (R00732, EC 1.3.1.43). Catalysed by cyclohexadieny/prephenate dehydrogenase: AYJ57_08100.
* L-Arogenate <=> L-Phenylalanine. L-Arogenate <=> L-Phenylalanine + H2O + CO2 (R00691, EC 4.2.1.51). Catalysed by prephenate dehydratase: AYJ57_04225.
* 3-Dehydroshikimate <=> 3,4-Dihydroxybenzoate. 3-Dehydroshikimate <=> 3,4-Dihydroxybenzoate + H2O (R01627, EC 4.2.1.118). Catalysed by 3-dehydroshikimate dehydratase: AYJ57_19770.
* L-Glutamate + L-Cysteine => gamma-L-Glutamyl-L-cysteine. ATP + L-Glutamate + L-Cysteine <=> ADP + Orthophosphate + gamma-L-Glutamyl-L-cysteine (R00894, EC 6.3.2.2). Catalysed by glutamate---cysteine ligase: AYJ57_15000.
* trans,trans-Farnesyl diphosphate <=> di-trans,poly-cis-Undecaprenyl diphosphate. trans,trans-Farnesyl diphosphate + 8 Isopentenyl diphosphate <=> di-trans,poly-cis-Undecaprenyl diphosphate + 8 Diphosphate (R06447, EC 2.5.1.31). Catalysed by undecaprenyl diphosphate synthase: AYJ57_00885.
* trans,trans-Farnesyl diphosphate <=> all-trans-Octaprenyl diphosphate. trans,trans-Farnesyl diphosphate + 5 Isopentenyl diphosphate <=> all-trans-Octaprenyl diphosphate + 5 Diphosphate (R09248, EC 2.5.1.90). Catalysed by octaprenyl-diphosphate synthase: AYJ57_09695.
* Acyl-carrier protein + Malonyl-CoA <=> Malonyl-[acyl-carrier protein]. Malonyl-CoA + Acyl-carrier protein <=> CoA + Malonyl-[acyl-carrier protein] (R01626, EC 2.3.1.39). Catalysed by [acyl-carrier-protein] S-malonyltransferase: AYJ57_03270.
* Acetyl-CoA <=> Malonyl-CoA. ATP + Acetyl-CoA + HCO3- <=> ADP + Orthophosphate + Malonyl-CoA (R00742, EC 6.4.1.2). Catalysed by acetyl-CoA carboxylase, biotin carboxylase subunit: AYJ57_03800; acetyl-CoA carboxylase carboxyl transferase subunit alpha: AYJ57_18130; acetyl-CoA carboxylase carboxyl transferase subunit beta: AYJ57_06950; acetyl-CoA carboxylase biotin carboxyl carrier protein: AYJ57_03795.
* Acetaldehyde <=> Acetate. Acetaldehyde + NAD+ + H2O <=> Acetate + NADH + H+ (R00710, EC 1.2.1.3). Catalysed by aldehyde dehydrogenase (NAD+): AYJ57_05440, AYJ57_06430, AYJ57_16490, AYJ57_19270, AYJ57_22440, AYJ57_24865.
* Acetate <=> Acetyl-CoA. ATP + Acetate + CoA <=> AMP + Diphosphate + Acetyl-CoA (R00235, EC 6.2.1.1). Catalysed by acetyl-CoA synthetase: AYJ57_02765, AYJ57_03785, AYJ57_12905.
* Propanoyl-CoA + Acetyl-CoA <=> 2-Methylacetoacetyl-CoA. Propanoyl-CoA + Acetyl-CoA <=> CoA + 2-Methylacetoacetyl-CoA (R00927, EC 2.3.1.16). Catalysed by acetyl-CoA acyltransferase: AYJ57_11220.
* cis-beta-D-Glucosyl-2-hydroxycinnamate <=> cis-2-Hydroxycinnamate. cis-beta-D-Glucosyl-2-hydroxycinnamate + H2O <=> cis-2-Hydroxycinnamate + D-Glucose (R04998, EC 3.2.1.21). Catalysed by beta-glucosidase: AYJ57_00695.
* Acetaldehyde <=> Acetate. Acetaldehyde + NADP+ + H2O <=> Acetate + NADPH + H+ (R00711, EC 1.2.1.-). Catalysed by aldehyde dehydrogenase: AYJ57_16830.
* Malonyl-CoA <=> Dodecanoyl-[acyl-carrier protein]. Malonyl-CoA + Acetyl-CoA <=> Dodecanoyl-[acyl-carrier protein] (R11671). Catalysed by 3-oxoacyl-[acyl-carrier protein] reductase: fabG (AYJ57_06425), AYJ57_12325, AYJ57_13130, AYJ57_23490, AYJ57_23960; enoyl-[acyl-carrier protein] reductase I: AYJ57_01225, AYJ57_04930; [acyl-carrier-protein] S-malonyltransferase: AYJ57_03270.
* L-Aspartate <=> Oxaloacetate. L-Aspartate + 2-Oxoglutarate <=> Oxaloacetate + L-Glutamate (R00355, EC 2.6.1.1). Catalysed by aspartate aminotransferase: AYJ57_05015, AYJ57_23480; aspartate aminotransferase: AYJ57_05460.
* Oxaloacetate <=> Phosphoenolpyruvate. ATP + Oxaloacetate <=> ADP + Phosphoenolpyruvate + CO2 (R00341, EC 4.1.1.49). Catalysed by phosphoenolpyruvate carboxykinase (ATP): AYJ57_06485.
* Pyruvate <=> Phosphoenolpyruvate. ATP + Pyruvate + H2O <=> AMP + Phosphoenolpyruvate + Orthophosphate (R00199, EC 2.7.9.2). Catalysed by pyruvate, water dikinase: AYJ57_24150.
* Pyruvate <=> Phosphoenolpyruvate. ATP + Pyruvate <=> ADP + Phosphoenolpyruvate (R00200, EC 2.7.1.40). Catalysed by pyruvate kinase: AYJ57_06600.
* Pyruvate <=> Acetyl-CoA. Pyruvate + CoA + NAD+ <=> Acetyl-CoA + CO2 + NADH + H+ (R00209, EC 1.2.1.104). Catalysed by pyruvate dehydrogenase E1 component subunit alpha: AYJ57_13675; pyruvate dehydrogenase E1 component subunit beta: AYJ57_13670; dihydrolipoyl dehydrogenase: AYJ57_03000, AYJ57_04615, AYJ57_22990; pyruvate dehydrogenase E2 component (dihydrolipoyllysine-residue acetyltransferase): AYJ57_13665.
* Sinapyl alcohol <=> Syringyl lignin (R03919, EC 1.11.1.21). Catalysed by catalase-peroxidase: AYJ57_19500, AYJ57_19585.
* Dopamine <=> 3,4-Dihydroxyphenylacetaldehyde. Dopamine + H2O + Oxygen <=> 3,4-Dihydroxyphenylacetaldehyde + Ammonia + Hydrogen peroxide (R04300, EC 1.4.3.21). Catalysed by primary-amine oxidase: AYJ57_20290.
* L-Tyrosine <=> 3-(4-Hydroxyphenyl)pyruvate. L-Tyrosine + 2-Oxoglutarate <=> 3-(4-Hydroxyphenyl)pyruvate + L-Glutamate (R00734, EC 2.6.1.1, 2.6.1.9). Catalysed by aspartate aminotransferase: AYJ57_05015, AYJ57_23480; aspartate aminotransferase: AYJ57_05460; histidinol-phosphate aminotransferase: AYJ57_03650, AYJ57_08105.
* Coniferyl alcohol <=> Guaiacyl lignin (R02596, EC 1.11.1.21). Catalysed by catalase-peroxidase: AYJ57_19500, AYJ57_19585.
* 4-Coumaryl alcohol <=> p-Hydroxyphenyl lignin (R04007, EC 1.11.1.21). Catalysed by catalase-peroxidase: AYJ57_19500, AYJ57_19585.
* Dimethylallyl diphosphate <=> tRNA containing 6-isopentenyladenosine. Dimethylallyl diphosphate + tRNA adenine <=> Diphosphate + tRNA containing 6-isopentenyladenosine (R01122, EC 2.5.1.75). Catalysed by tRNA dimethylallyltransferase: AYJ57_02135.
* Dimethylallyl diphosphate <=> 1-Hydroxy-2-methyl-2-butenyl 4-diphosphate. Dimethylallyl diphosphate + 2 Oxidized ferredoxin + H2O <=> 1-Hydroxy-2-methyl-2-butenyl 4-diphosphate + 2 Reduced ferredoxin + 2 H+ (R08210, EC 1.17.7.4). Catalysed by 4-hydroxy-3-methylbut-2-en-1-yl diphosphate reductase: ispH.
* Menaquinone <=> Menaquinol. Menaquinone + H+ + NADH <=> Menaquinol + NAD+ (R02964, EC 1.6.5.2). Catalysed by NAD(P)H dehydrogenase (quinone): AYJ57_20570; NAD(P)H dehydrogenase (quinone): AYJ57_01235.
* Isochorismate <=> (2S,3S)-2,3-Dihydro-2,3-dihydroxybenzoate. Isochorismate + H2O <=> (2S,3S)-2,3-Dihydro-2,3-dihydroxybenzoate + Pyruvate (R03037, EC 3.3.2.1). Catalysed by bifunctional isochorismate lyase / aryl carrier protein: AYJ57_22335.
* 2,3-Dihydroxybenzoate <=> Enterochelin. 6 ATP + 3 2,3-Dihydroxybenzoate + 3 L-Serine <=> Enterochelin + 6 AMP + 6 Diphosphate (R07644, EC 6.3.2.14). Catalysed by bifunctional isochorismate lyase / aryl carrier protein: AYJ57_22335; 2,3-dihydroxybenzoate---[aryl-carrier protein] ligase: entE (AYJ57_16030); L-serine---[L-seryl-carrier protein] ligase: AYJ57_16020.
* Isochorismate <=> Salicylate. Isochorismate <=> Salicylate + Pyruvate (R06602, EC 4.2.99.21). Catalysed by isochorismate pyruvate lyase: AYJ57_14850.
* Phylloquinol <=> Phylloquinone. Phylloquinone + NADH + H+ <=> Phylloquinol + NAD+ (R03816, EC 1.6.5.2). Catalysed by NAD(P)H dehydrogenase (quinone): AYJ57_20570; NAD(P)H dehydrogenase (quinone): AYJ57_01235.
* Diacetyl <=> (S)-Acetoin. Diacetyl + NADH + H+ <=> (S)-Acetoin + NAD+ (R09078, EC 1.1.1.304). Catalysed by meso-butanediol dehydrogenase / (S,S)-butanediol dehydrogenase / diacetyl reductase: AYJ57_10695, AYJ57_20065.
* L-Histidine <=> Histamine. L-Histidine <=> Histamine + CO2 (R01167, EC 4.1.1.22). Catalysed by histidine decarboxylase: AYJ57_22490.
* 2-Oxoglutarate <=> Succinyl-CoA. 2-Oxoglutarate + CoA + NAD+ <=> Succinyl-CoA + CO2 + NADH + H+ (R08549, EC 1.2.1.105). Catalysed by 2-oxoglutarate dehydrogenase E1 component: sucA (AYJ57_04595); dihydrolipoyl dehydrogenase: AYJ57_03000, AYJ57_04615, AYJ57_22990; 2-oxoglutarate dehydrogenase E2 component (dihydrolipoamide succinyltransferase): AYJ57_04600.
* L-Glutamate <=> 2-Oxoglutarate. 2 L-Glutamate + NADP+ <=> L-Glutamine + 2-Oxoglutarate + NADPH + H+ (R00114, EC 1.4.1.13). Catalysed by glutamate synthase (NADPH) large chain: AYJ57_05410; glutamate synthase (NADPH) small chain: AYJ57_05420.
* L-Glutamate <=> L-Glutamyl 5-phosphate. ATP + L-Glutamate <=> ADP + L-Glutamyl 5-phosphate (R00239, EC 2.7.2.11). Catalysed by glutamate 5-kinase: AYJ57_02525.
* L-Glutamate <=> N-Acetyl-L-glutamate. Acetyl-CoA + L-Glutamate <=> CoA + N-Acetyl-L-glutamate (R00259, EC 2.3.1.1). Catalysed by glutamate N-acetyltransferase / amino-acid N-acetyltransferase: AYJ57_09640.
* N-Acetyl-L-glutamate <=> N-Acetyl-L-glutamate 5-phosphate. ATP + N-Acetyl-L-glutamate <=> ADP + N-Acetyl-L-glutamate 5-phosphate (R02649, EC 2.7.2.8). Catalysed by acetylglutamate kinase: AYJ57_06205.
* L-Glutamate + L-Aspartate 4-semialdehyde <=> 2-Oxoglutarate + L-2,4-Diaminobutanoate (R06977, EC 2.6.1.76). Catalysed by diaminobutyrate-2-oxoglutarate transaminase: AYJ57_22515.
* Uroporphyrinogen I <=> Coproporphyrinogen I. Uroporphyrinogen I <=> Coproporphyrinogen I + 4 CO2 (R04972, EC 4.1.1.37). Catalysed by uroporphyrinogen decarboxylase: AYJ57_14425.
* Heme <=> Heme O. Heme + H2O + trans,trans-Farnesyl diphosphate <=> Heme O + Diphosphate (R07411, EC 2.5.1.141). Catalysed by heme o synthase: AYJ57_14645.
* Heme O <=> Heme A. Heme O + H2O + 2 Acceptor <=> Heme A + 2 Reduced acceptor (R07412, EC 1.17.99.9). Catalysed by heme a synthase: AYJ57_02480.
* 3-Phospho-D-glycerate <=> 3-Phospho-D-glyceroyl phosphate. ATP + 3-Phospho-D-glycerate <=> ADP + 3-Phospho-D-glyceroyl phosphate (R01512, EC 2.7.2.3). Catalysed by phosphoglycerate kinase: pgk (AYJ57_13685).
* 3-Phospho-D-glycerate <=> 3-Phosphonooxypyruvate. 3-Phospho-D-glycerate + NAD+ <=> 3-Phosphonooxypyruvate + NADH + H+ (R01513, EC 1.1.1.95). Catalysed by D-3-phosphoglycerate dehydrogenase / 2-oxoglutarate reductase: AYJ57_08820, AYJ57_23450, AYJ57_24625.
* L-Serine <=> Pyruvate. L-Serine <=> Pyruvate + Ammonia (R00220, EC 4.3.1.17, 4.3.1.19). Catalysed by L-serine dehydratase: AYJ57_03435; threonine dehydratase: AYJ57_04825, AYJ57_07610, AYJ57_08755.
* L-Serine <=> O-Phospho-L-serine. O-Phospho-L-serine + H2O <=> L-Serine + Orthophosphate (R00582, EC 3.1.3.3). Catalysed by phosphoserine phosphatase: AYJ57_06270.
* O-Phospho-L-serine <=> 3-Phosphonooxypyruvate. O-Phospho-L-serine + 2-Oxoglutarate <=> 3-Phosphonooxypyruvate + L-Glutamate (R04173, EC 2.6.1.52). Catalysed by phosphoserine aminotransferase: AYJ57_08815.
* L-Cystathionine <=> L-Homocysteine. L-Cystathionine + H2O <=> L-Homocysteine + Ammonia + Pyruvate (R01286, EC 4.4.1.13). Catalysed by cysteine-S-conjugate beta-lyase: AYJ57_08625, AYJ57_21110.
* L-Homocysteine <=> L-Methionine. 5-Methyltetrahydrofolate + L-Homocysteine <=> Tetrahydrofolate + L-Methionine (R00946, EC 2.1.1.13). Catalysed by 5-methyltetrahydrofolate--homocysteine methyltransferase: AYJ57_00090, AYJ57_01280, AYJ57_13340.
* 2-(2'-Methylthio)ethylmalic acid <=> 3-(2'-Methylthio)ethylmalic acid (R08620, EC 4.2.1.170). Catalysed by 3-isopropylmalate/(R)-2-methylmalate dehydratase large subunit: AYJ57_07985.
* 2-Oxo-5-methylthiopentanoic acid <=> Homomethionine. 2-Oxo-5-methylthiopentanoic acid + L-Amino acid <=> Homomethionine + 2-Oxo acid (R08622, EC 2.6.1.-). Catalysed by branched-chain amino acid aminotransferase: AYJ57_04750, AYJ57_07635, AYJ57_14530.
* L-Homocysteine <=> L-Methionine. 5-Methyltetrahydropteroyltri-L-glutamate + L-Homocysteine <=> Tetrahydropteroyltri-L-glutamate + L-Methionine (R04405, EC 2.1.1.14). Catalysed by 5-methyltetrahydropteroyltriglutamate--homocysteine methyltransferase: AYJ57_25100.
* L-Homocysteine <=> L-Methionine. S-Methyl-L-methionine + L-Homocysteine <=> 2 L-Methionine (R11063, EC 2.1.1.10). Catalysed by homocysteine S-methyltransferase: AYJ57_13125.
* D-Glycerate <=> 2-Phospho-D-glycerate. D-Glycerate + ATP <=> 2-Phospho-D-glycerate + ADP (R08572, EC 2.7.1.165). Catalysed by glycerate 2-kinase: AYJ57_13385.
* 2-Phospho-D-glycerate <=> Phosphoenolpyruvate. 2-Phospho-D-glycerate <=> Phosphoenolpyruvate + H2O (R00658, EC 4.2.1.11). Catalysed by enolase 1/2/3: eno (AYJ57_00640).
* 2-Phospho-D-glycerate <=> 3-Phospho-D-glycerate (R01518, EC 5.4.2.11, 5.4.2.12). Catalysed by 2,3-bisphosphoglycerate-dependent phosphoglycerate mutase: AYJ57_18940; 2,3-bisphosphoglycerate-independent phosphoglycerate mutase: AYJ57_06760.
* Ammonia <=> L-Glutamine. L-Glutamine + H2O <=> L-Glutamate + Ammonia (R00256, EC 3.5.1.2, 6.3.5.5). Catalysed by carbamoyl-phosphate synthase large subunit: AYJ57_06870; carbamoyl-phosphate synthase small subunit: AYJ57_16620; phosphoribosylformylglycinamidine synthase subunit PurQ / glutaminase: AYJ57_02050.
* L-Proline <=> (S)-1-Pyrroline-5-carboxylate. L-Proline + NAD+ <=> (S)-1-Pyrroline-5-carboxylate + NADH + H+ (R01248, EC 1.5.1.2). Catalysed by pyrroline-5-carboxylate reductase: AYJ57_09895, AYJ57_15660.
* L-Proline <=> (S)-1-Pyrroline-5-carboxylate. L-Proline + NADP+ <=> (S)-1-Pyrroline-5-carboxylate + NADPH + H+ (R01251, EC 1.5.1.2). Catalysed by pyrroline-5-carboxylate reductase: AYJ57_09895, AYJ57_15660.
* L-Proline <=> (S)-1-Pyrroline-5-carboxylate. L-Proline + Quinone <=> (S)-1-Pyrroline-5-carboxylate + Hydroquinone (R01253, EC 1.5.5.2). Catalysed by RHH-type transcriptional regulator, proline utilization regulon repressor / proline dehydrogenase / delta 1-pyrroline-5-carboxylate dehydrogenase: AYJ57_04970.
* ATP + Glycerol <=> ADP + sn-Glycerol 3-phosphate (R00847, EC 2.7.1.30). Catalysed by glycerol kinase: AYJ57_10955, AYJ57_19640.
* Links Glycerol and Glycerone. Glycerol + NAD+ <=> Glycerone + NADH + H+ (R01034, EC 1.1.1.6). Catalysed by glycerol dehydrogenase: AYJ57_20555.
* Links D-Glyceraldehyde and D-Glycerate. D-Glyceraldehyde + NAD+ + H2O <=> D-Glycerate + NADH + H+ (R01752, EC 1.2.1.3). Catalysed by aldehyde dehydrogenase (NAD+): AYJ57_05440, AYJ57_06430, AYJ57_16490, AYJ57_19270, AYJ57_22440, AYJ57_24865.
* CDP-diacylglycerol <=> Phosphatidylserine. CDP-diacylglycerol + L-Serine <=> CMP + Phosphatidylserine (R01800, EC 2.7.8.8). Catalysed by CDP-diacylglycerol---serine O-phosphatidyltransferase: AYJ57_05705.
* Phosphatidylserine <=> Phosphatidylethanolamine. Phosphatidylserine <=> Phosphatidylethanolamine + CO2 (R02055, EC 4.1.1.65). Catalysed by phosphatidylserine decarboxylase: AYJ57_05710.
* Phosphatidate <=> CDP-diacylglycerol. CTP + Phosphatidate <=> Diphosphate + CDP-diacylglycerol (R01799, EC 2.7.7.41). Catalysed by phosphatidate cytidylyltransferase: AYJ57_00890.
* CDP-diacylglycerol <=> Phosphatidylcholine. CDP-diacylglycerol + Choline <=> CMP + Phosphatidylcholine (R05794, EC 2.7.8.24). Catalysed by phosphatidylcholine synthase: AYJ57_09940.
* Phosphatidate <=> 1-Acyl-sn-glycerol 3-phosphate. Phosphatidate + CoA <=> 1-Acyl-sn-glycerol 3-phosphate + Acyl-CoA (R02241, EC 2.3.1.51). Catalysed by 1-acyl-sn-glycerol-3-phosphate acyltransferase: AYJ57_04630.
* Phosphatidylethanolamine <=> Phosphatidyl-N-methylethanolamine. S-Adenosyl-L-methionine + Phosphatidylethanolamine <=> S-Adenosyl-L-homocysteine + Phosphatidyl-N-methylethanolamine (R02056, EC 2.1.1.17). Catalysed by phosphatidylethanolamine/phosphatidyl-N-methylethanolamine N-methyltransferase: AYJ57_15375.

The pathway described above: Biosynthesis of secondary metabolites - Salipiger sp. CCB-MM3
KEGG pathway yan01110
